One subsystem of MAGs_co_8030 (ParkinsonLab/ChickenGIT_modeling), a genome-scale metabolic model of an organism or community that the file does not name: 9 reactions and 5 genes.

1. Itaconate:CoA ligase (ADP-forming), EC 6.2.1.5
   H+ + ATP + CoA + Itaconate <=> ADP + Phosphate + Itaconyl-CoA  (cytosol)
   Genes: MAGs_co_8030_fna29_9732_8635 and MAGs_co_8030_fna61_7229_6372
   KEGG R02404; MetaNetX MNXR100884

2. 2-oxobutanoate:ferredoxin 2-oxidoreductase (CoA-propionylating), EC 1.2.7.7
   CoA + 2-Oxobutyrate + 2 Oxidizedferredoxin => CO2 + H+ + Propionyl-CoA + 2 Reducedferredoxin  (cytosol)
   Genes: MAGs_co_8030_fna26_10017_11063 or MAGs_co_8030_fna29_12301_11186

3. Succinate:CoA ligase (ADP-forming), EC 6.2.1.5
   ATP + CoA + Succinate <=> ADP + Phosphate + Succinyl-CoA  (cytosol)
   Genes: MAGs_co_8030_fna29_9732_8635 and MAGs_co_8030_fna61_7229_6372
   KEGG R00405; MetaNetX MNXR104635

4. fumarate reductase, EC 1.3.5.1
   Fumarate + Menaquinol 8 => Succinate + Menaquinone 8  (cytosol)

5. fumarate reductase complex (i.e. FRD, involved in anaerobic respiration, repressed in aerobic respiration), EC 1.3.5.1
   Succinate + Ubiquinone-8 => Fumarate + Ubiquinol-8  (cytosol)
   Genes: MAGs_co_8030_fna2_61499_63103

6. fumarate reductase, EC 1.3.5.1
   Fumarate + 2-Demethylmenaquinol 8 => Succinate + 2-Demethylmenaquinone 8  (cytosol)

7. Succinic dehydrogenase, EC 1.3.5.1
   Succinate + Ubiquinone-6 => Fumarate + Ubiquinol-6  (cytosol)
   Genes: MAGs_co_8030_fna2_61499_63103

8. succinate dehydrogenase (menaquinol 7:0 proton), EC 1.3.5.1
   Fumarate [cytosol] + mql7 [extracellular space] <=> Succinate [cytosol] + Menaquinone 7 [extracellular space]

9. succinate dehydrogenase (methylmenaquinol 7: 0proton), EC 1.3.5.1
   Fumarate [cytosol] + methymenaquinol 7 [extracellular space] => Succinate [cytosol] + methylmenaquinone 7 [extracellular space]

Subsystem: reductive TCA cycle I